Glycolysis / Gluconeogenesis in Listeria monocytogenes serotype 4b str. 02-6679
Subsystem of 1196174.3 (emmamglass/PATHGENN), a genome-scale metabolic model of Listeria monocytogenes serotype 4b str. 02-6679. It holds 31 reactions and 71 genes.
The model file names no subsystems; reactions are grouped by the subsystem or pathway that their identifiers have in BiGG, VMH, KEGG or MetaCyc, so a group may be only a fragment of its pathway.
The model names genes by KEGG entries, such as tvu:AB849_006125. These are probably homologs, not this organism's own genes.

- L-Lactate + NAD <=> NADH + Pyruvate + H+ in the cytosol. (S)-Lactate:NAD+ oxidoreductase (EC 1.1.1.27), encoded by tvu:AB849_006125 or lmo:lmo0210 or lmf:LMOf2365_1691 or lmf:LMOf2365_1553.
- CoA + 2 Oxidizedferredoxin + Pyruvate <=> Acetyl-CoA + 2 Reducedferredoxin + CO2 + H+ in the cytosol. pyruvate synthase (EC 1.2.7.-, 1.2.7.1), encoded by lmw:LMOSLCC2755_0827.
- Dihydrolipoamide + Acetyl-CoA <=> CoA + S-Acetyldihydrolipoamide in the cytosol. DIHYDLIPACETRANS-RXN (EC 2.3.1.12), encoded by ppan:ESD82_08245 or lmf:LMOf2365_1075.
- Lipoamide + 2-Hydroxyethyl-ThPP <=> TPP + S-Acetyldihydrolipoamide in the cytosol. 2-(alpha-Hydroxyethyl)thiamine diphosphate:lipoamide (EC 1.2.4.1), encoded by lmoq:LM6179_1372 or lmf:LMOf2365_1073.
- Pyruvate + TPP + H+ => CO2 + 2-Hydroxyethyl-ThPP in the cytosol. pyruvate dehydrogenase E1 component alpha subunit (EC 1.2.4.1, 2.2.1.6, 4.1.1.1), encoded by lmo:lmo1985 or lmoq:LM6179_1372 or lmf:LMOf2365_2007 or lmf:LMOf2365_1073 or lmoj:LM220_20330.
- ADP + Phosphoenolpyruvate + H+ <=> ATP + Pyruvate in the cytosol. ATP:pyruvate 2-O-phosphotransferase (EC 2.7.1.40), encoded by lmf:LMOf2365_1592.
- D-Glucose <=> beta-D-Glucose in the cytosol. Aldose 1-epimerase (EC 5.1.3.3), encoded by lmc:Lm4b_02445 or synp:Syn7502_02178.
- ATP + beta-D-Glucose <=> ADP + H+ + beta-D-Glucose 6-phosphate in the cytosol. Glucokinase (EC 2.7.1.1, 2.7.1.2), encoded by roc:HF520_01695 or ptx:ABW99_20025 or bgl:bglu_1g08040 or gym:GYMC10_4090 or bce:BC0441 or masw:AM586_23275 or miu:ABE85_02535 or aqt:FN924_15425 or lch:Lcho_3330 or rdp:RD2015_3675 or lmc:Lm4b_00041 or cbe:Cbei_4565 or lmc:Lm4b_01347 or myl:C3E77_01360.
- D-glucose-6-phosphate <=> beta-D-Glucose 6-phosphate in the cytosol. Glucose-6-Phosphate Isomerase (EC 5.1.3.15, 5.3.1.9), encoded by lmf:LMOf2365_2338 or erd:G7062_03030.
- beta-D-Glucose 6-phosphate <=> D-fructose-6-phosphate in the cytosol. Glucose-6-Phosphate Isomerase (EC 5.3.1.9), encoded by lmf:LMOf2365_2338 or erd:G7062_03030.
- Salicin-6P + H2O <=> Saligenin + beta-D-Glucose 6-phosphate in the cytosol. Salicin 6-phosphate glucohydrolase (EC 3.2.1.86), encoded by lmn:LM5578_0316 or lmog:BN389_05590 or lmf:LMOf2365_0337 or lmo:lmo0536 or lmf:LMOf2365_0603 or lmoj:LM220_11327 or lmf:LMOf2365_0939 or lmf:LMOf2365_2751 or lmoe:BN418_0341 or sof:NCTC11214_02786 or lmoj:LM220_21630 or lmw:LMOSLCC2755_0261.
- Arbutin-6P + H2O <=> Quinol + beta-D-Glucose 6-phosphate in the cytosol. Arbutin 6-phosphate glucohydrolase (EC 3.2.1.86), encoded by lmn:LM5578_0316 or lmog:BN389_05590 or lmf:LMOf2365_0337 or lmo:lmo0536 or lmf:LMOf2365_0603 or lmoj:LM220_11327 or lmf:LMOf2365_0939 or lmf:LMOf2365_2751 or lmoe:BN418_0341 or sof:NCTC11214_02786 or lmoj:LM220_21630 or lmw:LMOSLCC2755_0261.
- ATP + ALPHA-D-GLUCOSE <=> ADP + H+ + 6-O-phosphonato-alpha-D-glucopyranose in the cytosol. ATP:alpha-D-glucose 6-phosphotransferase (EC 2.7.1.1, 2.7.1.2), encoded by roc:HF520_01695 or ptx:ABW99_20025 or bgl:bglu_1g08040 or gym:GYMC10_4090 or bce:BC0441 or masw:AM586_23275 or miu:ABE85_02535 or aqt:FN924_15425 or lch:Lcho_3330 or rdp:RD2015_3675 or lmc:Lm4b_00041 or cbe:Cbei_4565 or lmc:Lm4b_01347 or myl:C3E77_01360.
- 6-O-phosphonato-alpha-D-glucopyranose <=> 6-O-phosphonato-beta-D-fructofuranose in the cytosol. RXN-6182 (EC 5.3.1.9), encoded by lmf:LMOf2365_2338 or erd:G7062_03030.
- ATP + 6-O-phosphonato-beta-D-fructofuranose <=> ADP + H+ + 1,6-di-O-phosphonato-beta-D-fructofuranose in the cytosol. 6-phosphofructokinase (EC 2.7.1.11), encoded by lmo:lmo1571.
- 1,6-di-O-phosphonato-beta-D-fructofuranose <=> Glycerone-phosphate + Glyceraldehyde3-phosphate in the cytosol. 1,6-Diphosphofructose aldolase (EC 4.1.2.13), encoded by lmf:LMOf2365_2167 or lmf:LMOf2365_2168 or lmf:LMOf2365_0379.
- Glyceraldehyde3-phosphate <=> Glycerone-phosphate in the cytosol. Triosephosphate Isomerase (EC 5.3.1.1), encoded by lmf:LMOf2365_2430 or lmf:LMOf2365_0366.
- NAD + Phosphate + Glyceraldehyde3-phosphate <=> 1,3-Bisphospho-D-glycerate + NADH + H+ in the cytosol. 3-phosphoglyceraldehyde dehydrogenase (EC 1.2.1.12, 1.2.1.59), encoded by xyk:GT347_12830 or lmf:LMOf2365_2432.
- ATP + 3-Phosphoglycerate <=> ADP + 1,3-Bisphospho-D-glycerate in the cytosol. 3-PGK (EC 2.7.2.3), encoded by lmoj:LM220_14097 or dsd:GD606_04755.
- H2O + 1,6-di-O-phosphonato-beta-D-fructofuranose <=> Phosphate + 6-O-phosphonato-beta-D-fructofuranose in the cytosol. D-fructose 1,6-diphosphatase (EC 3.1.3.11), encoded by lmf:LMOf2365_0847.
- Protein N-pros-phosphohistidine + ALPHA-D-GLUCOSE <=> Protein histidine + 6-O-phosphonato-alpha-D-glucopyranose in the cytosol. Protein-N(pai)-phosphohistidine:sugar N(pai)-phosphotransferase (EC 2.7.1.69), encoded by lmc:Lm4b_01037.
- Salicin + Protein N-pros-phosphohistidine <=> Salicin-6P + Protein histidine in the cytosol. Protein-N(pai)-phosphohistidine:sugar N(pai)-phosphotransferase (EC 2.7.1.69), encoded by lmc:Lm4b_01037.
- Ursin + Protein N-pros-phosphohistidine <=> Arbutin-6P + Protein histidine in the cytosol. Protein-N(pai)-phosphohistidine:sugar N(pai)-phosphotransferase (EC 2.7.1.69), encoded by lmc:Lm4b_01037.
- Ethanol + NAD <=> NADH + H+ + Acetaldehyde in the cytosol. ALCOHOL-DEHYDROG-RXN (EC 1.1.1.1, 1.1.1.71), encoded by lmf:LMOf2365_1656 or btw:BF38_4662 or reh:H16_B1699.
- 3-Phosphoglycerate <=> 2-Phospho-D-glycerate in the cytosol. 2-Phospho-D-glycerate 2,3-phosphomutase (EC 5.4.2.1, 5.4.2.11, 5.4.2.12), encoded by lmf:LMOf2365_2238 or strs:SSAL8618_05235 or ooe:OEOE_0088 or lmf:LMOf2365_2429.
- 2-Phospho-D-glycerate <=> H2O + Phosphoenolpyruvate in the cytosol. 14-3-2-protein (EC 4.2.1.11), encoded by lmoq:LM6179_1817.
- Oxaloacetate + GTP <=> CO2 + GDP + Phosphoenolpyruvate in the cytosol. Gtp:Oxaloacetate Carboxy-Lyase (Adding Gtp;Phosphoenolpyruvate-Forming) (EC 4.1.1.32), encoded by tbm:BK010_04020 or tbz:BK011_03200.
- ATP + CoA + Acetate => PPi + AMP + Acetyl-CoA + H+ in the cytosol. Acetyl-Coa Synthetase (EC 6.2.1.1), encoded by llm:llmg_0627 or lmf:LMOf2365_2700.
- Oxaloacetate + ITP => IDP + CO2 + Phosphoenolpyruvate in the cytosol. Itp:Oxaloacetate Carboxy-Lyase (Adding Itp; Phosphoenolpyruvate-Forming) (EC 4.1.1.32), encoded by tbm:BK010_04020 or tbz:BK011_03200.
- Glucose-1-phosphate <=> D-glucose-6-phosphate in the cytosol. Phosphoglucomutase (EC 5.4.2.2, 5.4.2.5), encoded by lmc:Lm4b_02444 or salx:SALLE_v1c03860.
- Dihydrolipoamide-E + NAD <=> Enzyme N6-(lipoyl)lysine + NADH + H+ in the cytosol. Enzyme N6-(Dihydrolipoyl)Lysine:Nad+ Oxidoreductase; Dihydrolipoyl Dehydrogenase (EC 1.8.1.4), encoded by lmf:LMOf2365_1388 or lmoe:BN418_1273.

Genes: lmw:LMOSLCC2755_0827, lmf:LMOf2365_2338, erd:G7062_03030, tvu:AB849_006125, lmo:lmo0210, lmf:LMOf2365_1691, lmf:LMOf2365_1553, lmc:Lm4b_02445, synp:Syn7502_02178, roc:HF520_01695, ptx:ABW99_20025, bgl:bglu_1g08040, gym:GYMC10_4090, bce:BC0441, masw:AM586_23275, miu:ABE85_02535, aqt:FN924_15425, lch:Lcho_3330, rdp:RD2015_3675, lmc:Lm4b_00041, cbe:Cbei_4565, lmc:Lm4b_01347, myl:C3E77_01360, lmo:lmo1985, lmoq:LM6179_1372, lmf:LMOf2365_2007, lmf:LMOf2365_1073, lmoj:LM220_20330, lmf:LMOf2365_2167, lmf:LMOf2365_2168, lmf:LMOf2365_0379, lmf:LMOf2365_1656, btw:BF38_4662, reh:H16_B1699, lmn:LM5578_0316, lmog:BN389_05590, lmf:LMOf2365_0337, lmo:lmo0536, lmf:LMOf2365_0603, lmoj:LM220_11327, lmf:LMOf2365_0939, lmf:LMOf2365_2751, lmoe:BN418_0341, sof:NCTC11214_02786, lmoj:LM220_21630, lmw:LMOSLCC2755_0261, ppan:ESD82_08245, lmf:LMOf2365_1075, lmf:LMOf2365_2238, strs:SSAL8618_05235, ooe:OEOE_0088, lmf:LMOf2365_2429, lmoq:LM6179_1817, lmf:LMOf2365_2430, lmf:LMOf2365_0366, llm:llmg_0627, lmf:LMOf2365_2700, tbm:BK010_04020, tbz:BK011_03200, xyk:GT347_12830, lmf:LMOf2365_2432, lmc:Lm4b_02444, salx:SALLE_v1c03860, lmf:LMOf2365_1388, lmoe:BN418_1273, lmf:LMOf2365_1592, lmoj:LM220_14097, dsd:GD606_04755, lmo:lmo1571, lmc:Lm4b_01037, lmf:LMOf2365_0847